One subsystem of AGORA 1.03 Streptococcus parasanguinis ATCC 903, a genome-scale metabolic model of Streptococcus parasanguinis ATCC 903: 4 reactions and 4 genes.

1. Adenine Phosphoribosyltransferase, EC 2.4.2.7, 2.4.2.8
   Adenine + 5-Phospho-alpha-D-ribose 1-diphosphate -> AMP + Diphosphate  (cytosol)
   Genes: g.3590.peg.1055

2. Guanine Phosphoribosyltransferase, EC 2.4.2.22, 2.4.2.7, 2.4.2.8
   Guanine + 5-Phospho-alpha-D-ribose 1-diphosphate -> GMP + Diphosphate  (cytosol)
   Genes: g.3590.peg.382

3. Hypoxanthine Phosphoribosyltransferase (Hypoxanthine), EC 2.4.2.8
   Hypoxanthine + 5-Phospho-alpha-D-ribose 1-diphosphate -> IMP + Diphosphate  (cytosol)
   Genes: g.3590.peg.382

4. uracil phosphoribosyltransferase, EC 2.4.2.9
   5-Phospho-alpha-D-ribose 1-diphosphate + uracil -> Diphosphate + UMP  (cytosol)
   Genes: g.3590.peg.1945 and (g.3590.peg.1945 or g.3590.peg.1589)

Genes: g.3590.peg.1055, g.3590.peg.382, g.3590.peg.1945, g.3590.peg.1589

Subsystem: Nucleotide salvage pathway